A KEGG organism pathway
Organism: Nostoc sp. UHCC 0870 (Prokaryotes > Bacteria > Cyanobacteriota > Nostoc)
Derived from the reference map by orthology, which does not show that the pathway is active here.
Only part of this genome's gene assignments is listed here.

Reaction sequence 1:
Step 1: beta-D-Glucose 6-phosphate => D-Glucono-1,5-lactone 6-phosphate. beta-D-Glucose 6-phosphate + NADP+ <=> D-Glucono-1,5-lactone 6-phosphate + NADPH + H+ (R02736, EC 1.1.1.363, 1.1.1.49). Catalysed by glucose-6-phosphate 1-dehydrogenase: zwf (L6494_19340). Alternatively: beta-D-Glucose 6-phosphate + NAD+ <=> D-Glucono-1,5-lactone 6-phosphate + NADH + H+ (R10907, EC 1.1.1.363). Catalysed by glucose-6-phosphate 1-dehydrogenase: zwf.
Step 2: D-Glucono-1,5-lactone 6-phosphate => 6-Phospho-D-gluconate. D-Glucono-1,5-lactone 6-phosphate + H2O <=> 6-Phospho-D-gluconate (R02035, EC 3.1.1.31). Catalysed by 6-phosphogluconolactonase: pgl (L6494_12485).
Step 3: 6-Phospho-D-gluconate => D-Ribulose 5-phosphate. 6-Phospho-D-gluconate + NADP+ <=> D-Ribulose 5-phosphate + CO2 + NADPH + H+ (R01528, EC 1.1.1.44). Catalysed by 6-phosphogluconate dehydrogenase: gndA (L6494_14340). Alternatively: 6-Phospho-D-gluconate + NAD+ <=> D-Ribulose 5-phosphate + CO2 + NADH + H+ (R10221, EC 1.1.1.343). Catalysed by 6-phosphogluconate dehydrogenase: gndA.

Further reactions:
- D-Ribulose 5-phosphate <=> D-Ribose 5-phosphate. D-Ribose 5-phosphate <=> D-Ribulose 5-phosphate (R01056, EC 5.3.1.6). Catalysed by ribose 5-phosphate isomerase A: rpiA (L6494_16115).
- D-Fructose 1,6-bisphosphate <=> D-Glyceraldehyde 3-phosphate. D-Fructose 1,6-bisphosphate <=> Glycerone phosphate + D-Glyceraldehyde 3-phosphate (R01068, EC 4.1.2.13). Catalysed by fructose-bisphosphate aldolase, class II: fba (L6494_19160); fructose-bisphosphate aldolase, class I: L6494_03435.
- D-Fructose 1,6-bisphosphate => D-Fructose 6-phosphate. D-Fructose 1,6-bisphosphate + H2O <=> D-Fructose 6-phosphate + Orthophosphate (R00762, EC 3.1.3.11). Catalysed by fructose-1,6-bisphosphatase I: fbp (L6494_19350); fructose-1,6-bisphosphatase II / sedoheptulose-1,7-bisphosphatase: glpX (L6494_20550).
- D-Ribose <=> D-Ribose 5-phosphate. ATP + D-Ribose <=> ADP + D-Ribose 5-phosphate (R01051, EC 2.7.1.15). Catalysed by ribokinase: rbsK (L6494_00555).
- Deoxyribose <=> 2-Deoxy-D-ribose 5-phosphate. 2-Deoxy-D-ribose 5-phosphate + ADP <=> Deoxyribose + ATP (R02750, EC 2.7.1.15). Catalysed by ribokinase: rbsK.

The pathway described above: Pentose phosphate pathway - Nostoc sp. UHCC 0870
KEGG pathway nosc00030
Class: Metabolism > Carbohydrate metabolism

Modules complete in this genome:
- Pentose phosphate pathway, oxidative phase, glucose-6P => ribulose-5P (M00006)
- Pentose phosphate pathway, non-oxidative phase, fructose-6P => ribose-5P (M00007)
